# Microbial metabolism in diverse environments - Brucella canis Oliveri (part 2 of 2)
KEGG pathway bol01120
Organism: Brucella canis Oliveri (Prokaryotes > Bacteria > Alphaproteobacteria > Brucella)
The steps and any description are KEGG's general ones. This genome's genes are matched to them by orthology.

[Further reactions]
Succinate semialdehyde <=> Succinate. Succinate semialdehyde + NAD+ + H2O <=> Succinate + NADH + H+ (R00713, EC 1.2.1.16). Catalysed by succinate-semialdehyde dehydrogenase / glutarate-semialdehyde dehydrogenase: gabD, BCOUA_II0399, BCOUA_II1076.
Succinate semialdehyde <=> Succinate. Succinate semialdehyde + NADP+ + H2O <=> Succinate + NADPH + H+ (R00714, EC 1.2.1.16, 1.2.1.79). Catalysed by succinate-semialdehyde dehydrogenase / glutarate-semialdehyde dehydrogenase: gabD, BCOUA_II0399, BCOUA_II1076.
(S)-3-Hydroxybutanoyl-CoA <=> Acetoacetyl-CoA. (S)-3-Hydroxybutanoyl-CoA + NADP+ <=> Acetoacetyl-CoA + NADPH + H+ (R01976, EC 1.1.1.157). Catalysed by 3-hydroxybutyryl-CoA dehydrogenase: hbd, BCOUA_II0223, BCOUA_II1086.
Adipyl-CoA <=> 5-Carboxy-2-pentenoyl-CoA. Adipyl-CoA + FAD <=> 5-Carboxy-2-pentenoyl-CoA + FADH2 (R06943, EC 1.3.99.-). Catalysed by acyl-CoA dehydrogenase: BCOUA_II0220, BCOUA_II1088.
L-Glutamate <=> L-Glutamine. 2 L-Glutamate + NADP+ <=> L-Glutamine + 2-Oxoglutarate + NADPH + H+ (R00114, EC 1.4.1.13). Catalysed by glutamate synthase (NADPH) large chain: gltB; glutamate synthase (NADPH) small chain: gltD.
L-Glutamate <=> 2-Oxoglutarate. L-Glutamate + NAD+ + H2O <=> 2-Oxoglutarate + Ammonia + NADH + H+ (R00243, EC 1.4.1.2). Catalysed by glutamate dehydrogenase: BCOUA_I1819.
2-Oxoglutarate <=> Succinyl-CoA. 2-Oxoglutarate + CoA + NAD+ <=> Succinyl-CoA + CO2 + NADH + H+ (R08549, EC 1.2.1.105). Catalysed by 2-oxoglutarate dehydrogenase E1 component: sucA (BCOUA_I1923); dihydrolipoyl dehydrogenase: lpdA-1, lpdA-2, lpdA-3; 2-oxoglutarate dehydrogenase E2 component (dihydrolipoamide succinyltransferase): sucB (BCOUA_I1922).
4-Aminobutanoate <=> Succinate semialdehyde. 4-Aminobutanoate + Pyruvate <=> Succinate semialdehyde + L-Alanine (R10178, EC 2.6.1.96). Catalysed by 4-aminobutyrate---pyruvate transaminase: BCOUA_I0191.
L-Glutamate <=> L-Glutamyl-tRNA(Glu). tRNA(Glu) + L-Glutamate + ATP <=> L-Glutamyl-tRNA(Glu) + Diphosphate + AMP (R05578, EC 6.1.1.17). Catalysed by glutamyl-tRNA synthetase: gltX-1 (BCOUA_I1016), gltX-2 (BCOUA_I1147).
(S)-4-Amino-5-oxopentanoate <=> 5-Aminolevulinate. 5-Aminolevulinate <=> (S)-4-Amino-5-oxopentanoate (R02272, EC 5.4.3.8). Catalysed by glutamate-1-semialdehyde 2,1-aminomutase: BCOUA_II0433, BCOUA_II1108.
5-Aminolevulinate <=> Porphobilinogen. 2 5-Aminolevulinate <=> Porphobilinogen + 2 H2O (R00036, EC 4.2.1.24). Catalysed by porphobilinogen synthase: hemB (BCOUA_I0757).
Porphobilinogen <=> Hydroxymethylbilane. 4 Porphobilinogen + H2O <=> Hydroxymethylbilane + 4 Ammonia (R00084, EC 2.5.1.61). Catalysed by hydroxymethylbilane synthase: hemC (BCOUA_I1887).
Hydroxymethylbilane <=> Uroporphyrinogen III. Hydroxymethylbilane <=> Uroporphyrinogen III + H2O (R03165, EC 4.2.1.75). Catalysed by uroporphyrinogen-III synthase: hemD (BCOUA_I1886).
Uroporphyrinogen III <=> Precorrin 2. 2 S-Adenosyl-L-methionine + Uroporphyrinogen III <=> 2 S-Adenosyl-L-homocysteine + Precorrin 2 (R03194, EC 2.1.1.107). Catalysed by uroporphyrin-III C-methyltransferase / precorrin-2 dehydrogenase / sirohydrochlorin ferrochelatase: cysG (BCOUA_I0179); uroporphyrin-III C-methyltransferase: cobA (BCOUA_I1297).
Precorrin 2 <=> Sirohydrochlorin. Precorrin 2 + NAD+ <=> Sirohydrochlorin + NADH + H+ (R03947, EC 1.3.1.76). Catalysed by uroporphyrin-III C-methyltransferase / precorrin-2 dehydrogenase / sirohydrochlorin ferrochelatase: cysG.
Isocitrate <=> Glyoxylate. Isocitrate <=> Succinate + Glyoxylate (R00479, EC 4.1.3.1). Catalysed by isocitrate/methylisocitrate lyase: aceA (BCOUA_I1614).
3-Phospho-D-glycerate <=> 3-Phosphonooxypyruvate. 3-Phospho-D-glycerate + NAD+ <=> 3-Phosphonooxypyruvate + NADH + H+ (R01513, EC 1.1.1.95). Catalysed by D-3-phosphoglycerate dehydrogenase / 2-oxoglutarate reductase: serA-1 (BCOUA_I1685), serA-2 (BCOUA_II0453).
Glycerone phosphate <=> Methylglyoxal. Glycerone phosphate <=> Methylglyoxal + Orthophosphate (R01016, EC 4.2.3.3). Catalysed by methylglyoxal synthase: mgsA (BCOUA_II1048).
D-Fructose 6-phosphate <=> D-Erythrose 4-phosphate. D-Fructose 6-phosphate + Orthophosphate <=> Acetyl phosphate + D-Erythrose 4-phosphate + H2O (R00761, EC 4.1.2.22). Catalysed by xylulose-5-phosphate/fructose-6-phosphate phosphoketolase: xfp (BCOUA_II0385).
D-Ribose 5-phosphate <=> 5-Phospho-alpha-D-ribose 1-diphosphate. ATP + D-Ribose 5-phosphate <=> AMP + 5-Phospho-alpha-D-ribose 1-diphosphate (R01049, EC 2.7.6.1). Catalysed by ribose-phosphate pyrophosphokinase: prsA (BCOUA_I1533).
D-Lysine <=> 6-Amino-2-oxohexanoate. D-Lysine + 2-Oxo acid <=> 6-Amino-2-oxohexanoate + D-Amino acid (R02851, EC 2.6.1.21). Catalysed by D-alanine transaminase: BCOUA_II0934.
L-Serine <=> O-Acetyl-L-serine. L-Serine + Acetyl-CoA <=> O-Acetyl-L-serine + CoA (R00586, EC 2.3.1.30). Catalysed by serine O-acetyltransferase: cysE (BCOUA_I1262).
Hydrogen sulfide + O-Acetyl-L-serine <=> Acetate + L-Cysteine. O-Acetyl-L-serine + Hydrogen sulfide <=> L-Cysteine + Acetate (R00897, EC 2.5.1.47). Catalysed by cysteine synthase: BCOUA_I1053, cysK (BCOUA_I1967).
L-Serine <=> 5,10-Methylenetetrahydromethanopterin. L-Serine + 5,6,7,8-Tetrahydromethanopterin <=> 5,10-Methylenetetrahydromethanopterin + Glycine + H2O (R09099, EC 2.1.2.1). Catalysed by glycine hydroxymethyltransferase: glyA.
2-Phospho-D-glycerate <=> 3-Phospho-D-glycerate (R01518, EC 5.4.2.11). Catalysed by 2,3-bisphosphoglycerate-dependent phosphoglycerate mutase: gpm (BCOUA_II1052).
alpha-D-Glucose 6-phosphate <=> beta-D-Fructose 6-phosphate (R02740, EC 5.3.1.9). Catalysed by glucose-6-phosphate isomerase: pgi.
3-Fumarylpyruvate <=> Fumarate + Pyruvate. 3-Fumarylpyruvate + H2O <=> Fumarate + Pyruvate (R01085, EC 3.7.1.20). Catalysed by fumarylpyruvate hydrolase: BCOUA_I0063.
4-Hydroxybenzoate <=> Phenol. 4-Hydroxybenzoate <=> Phenol + CO2 (R01238, EC 4.1.1.61). Catalysed by flavin prenyltransferase: BCOUA_II0293.
3,4-Dihydroxybenzoate <=> 3-Carboxy-cis,cis-muconate. 3,4-Dihydroxybenzoate + Oxygen <=> 3-Carboxy-cis,cis-muconate (R01631, EC 1.13.11.3). Catalysed by protocatechuate 3,4-dioxygenase, alpha subunit: pcaH_pcaG (BCOUA_II0646).
4-Hydroxybenzoate <=> 3,4-Dihydroxybenzoate. 4-Hydroxybenzoate + Oxygen + NADPH + H+ <=> 3,4-Dihydroxybenzoate + NADP+ + H2O (R01298, EC 1.14.13.2). Catalysed by p-hydroxybenzoate 3-monooxygenase: pobA (BCOUA_II0641).
2,3-Dihydroxytoluene <=> 2-Hydroxy-6-keto-2,4-heptadienoate. 2,3-Dihydroxytoluene + Oxygen <=> 2-Hydroxy-6-keto-2,4-heptadienoate (R04089, EC 1.13.11.2). Catalysed by catechol 2,3-dioxygenase: BCOUA_I0848.
S-(Hydroxymethyl)glutathione <=> S-Formylglutathione. S-(Hydroxymethyl)glutathione + NAD+ <=> S-Formylglutathione + NADH + H+ (R06983, EC 1.1.1.284). Catalysed by S-(hydroxymethyl)glutathione dehydrogenase / alcohol dehydrogenase: BCOUA_I0130.
S-Formylglutathione <=> Formate. S-Formylglutathione + H2O <=> Formate + Glutathione (R00527, EC 3.1.2.12). Catalysed by S-formylglutathione hydrolase: BCOUA_I0127.
L-Aspartate 4-semialdehyde <=> (2S,4S)-4-Hydroxy-2,3,4,5-tetrahydrodipicolinate. L-Aspartate 4-semialdehyde + Pyruvate <=> (2S,4S)-4-Hydroxy-2,3,4,5-tetrahydrodipicolinate + H2O (R10147, EC 4.3.3.7). Catalysed by 4-hydroxy-tetrahydrodipicolinate synthase: dapA (BCOUA_I0646), BCOUA_II0406.
2-Oxohept-3-enedioate <=> 2,4-Dihydroxyhept-2-enedioate. 2-Oxohept-3-enedioate + H2O <=> 2,4-Dihydroxyhept-2-enedioate (R04132, EC 4.2.1.-). Catalysed by 2-oxo-hept-3-ene-1,7-dioate hydratase: hpaH (BCOUA_II1158).
3-Hydroxypimeloyl-CoA <=> 3-Oxopimeloyl-CoA. 3-Hydroxypimeloyl-CoA + NAD+ <=> 3-Oxopimeloyl-CoA + NADH + H+ (R05305, EC 1.1.1.35). Catalysed by 3-hydroxyacyl-CoA dehydrogenase / enoyl-CoA hydratase / 3-hydroxybutyryl-CoA epimerase: fadB.
Xanthine <=> Urate. Xanthine + NAD+ + H2O <=> Urate + NADH + H+ (R02103, EC 1.17.1.4). Catalysed by xanthine dehydrogenase small subunit: BCOUA_I0349; xanthine dehydrogenase large subunit: BCOUA_I0350.
5-Hydroxyisourate <=> 5-Hydroxy-2-oxo-4-ureido-2,5-dihydro-1H-imidazole-5-carboxylate. 5-Hydroxyisourate + H2O <=> 5-Hydroxy-2-oxo-4-ureido-2,5-dihydro-1H-imidazole-5-carboxylate (R06601, EC 3.5.2.17). Catalysed by 5-hydroxyisourate hydrolase: BCOUA_I0508.
(S)-Allantoin <=> Allantoate. (S)-Allantoin + H2O <=> Allantoate (R02425, EC 3.5.2.5). Catalysed by allantoinase: BCOUA_I0347.
Urea <=> HCO3- + Ammonia. Urea + 2 H2O <=> HCO3- + 2 Ammonia (R13420, EC 3.5.1.5). Catalysed by urease subunit alpha: ureC-1 (BCOUA_I0270), ureC-2 (BCOUA_I1358); urease subunit beta: ureB-1 (BCOUA_I0269), ureB-2 (BCOUA_I1357); urease subunit gamma: ureA-1 (BCOUA_I0268), ureA-2 (BCOUA_I1356).
Ammonia <=> L-Glutamine. ATP + L-Glutamate + Ammonia <=> ADP + Orthophosphate + L-Glutamine (R00253, EC 6.3.1.2). Catalysed by glutamine synthetase: glnA (BCOUA_I1004), BCOUA_II0732, BCOUA_II0768.
(S)-Ureidoglycine <=> (S)-Ureidoglycolate. (S)-Ureidoglycine + H2O <=> (S)-Ureidoglycolate + Ammonia (R05554, EC 3.5.3.26). Catalysed by (S)-ureidoglycine aminohydrolase: BCOUA_I0346.
Acrylic acid <=> Acrylamide. Acrylic acid + Ammonia <=> Acrylamide + H2O (R05551, EC 3.5.1.4). Catalysed by amidase: BCOUA_II0099, BCOUA_II1103.
3'-Phosphoadenylyl sulfate <=> Adenylyl sulfate. 3'-Phosphoadenylyl sulfate + H2O <=> Adenylyl sulfate + Orthophosphate (R00508, EC 3.1.3.7). Catalysed by 3'(2'), 5'-bisphosphate nucleotidase: cysQ (BCOUA_I0195).
O-Succinyl-L-homoserine + Hydrogen sulfide <=> L-Homocysteine + Succinate (R01288, EC 2.5.1.-). Catalysed by O-succinylhomoserine sulfhydrylase: metZ (BCOUA_I0305).
3-Oxoadipate <=> 3-Oxoadipyl-CoA. Succinyl-CoA + 3-Oxoadipate <=> Succinate + 3-Oxoadipyl-CoA (R02990, EC 2.8.3.6). Catalysed by 3-oxoadipate CoA-transferase, beta subunit: pcaJ (BCOUA_II0637).
Thiosulfate <=> Sulfite. Thiosulfate + Cyanide ion <=> Sulfite + Thiocyanate (R01931, EC 2.8.1.1). Catalysed by thiosulfate/3-mercaptopyruvate sulfurtransferase: BCOUA_I1055.
D-Glucose 1-phosphate <=> UDP-glucose. UTP + D-Glucose 1-phosphate <=> Diphosphate + UDP-glucose (R00289, EC 2.7.7.9). Catalysed by UTP--glucose-1-phosphate uridylyltransferase: galU (BCOUA_II0071).
UDP-glucose <=> UDP-glucuronate. UDP-glucose + H2O + 2 NAD+ <=> UDP-glucuronate + 2 NADH + 2 H+ (R00286, EC 1.1.1.22). Catalysed by UDPglucose 6-dehydrogenase: ugd (BCOUA_II0545).
O-Phospho-L-serine <=> L-Serine. O-Phospho-L-serine + H2O <=> L-Serine + Orthophosphate (R00582, EC 3.1.3.3). Catalysed by phosphoserine phosphatase: serB (BCOUA_I1391).
Ethanol <=> Acetaldehyde. Ethanol + NAD+ <=> Acetaldehyde + NADH + H+ (R00754, EC 1.1.1.1). Catalysed by alcohol dehydrogenase: BCOUA_I0852, BCOUA_II0734; S-(hydroxymethyl)glutathione dehydrogenase / alcohol dehydrogenase: BCOUA_I0130; alcohol dehydrogenase, propanol-preferring: BCOUA_I0203, BCOUA_I1061.
D-Fructose 1-phosphate <=> Glycerone phosphate. D-Fructose 1-phosphate <=> Glycerone phosphate + D-Glyceraldehyde (R02568, EC 4.1.2.13). Catalysed by fructose-bisphosphate aldolase, class II: fbaA.
alpha-D-Glucose <=> beta-D-Glucose (R01602, EC 5.1.3.3). Catalysed by aldose 1-epimerase: galM (BCOUA_I0857).
beta-D-Glucose <=> beta-D-Glucose 6-phosphate. ATP + beta-D-Glucose <=> ADP + beta-D-Glucose 6-phosphate (R01600, EC 2.7.1.2). Catalysed by glucokinase: glk (BCOUA_II1049).
alpha-D-Glucose <=> alpha-D-Glucose 6-phosphate. ATP + alpha-D-Glucose <=> ADP + alpha-D-Glucose 6-phosphate (R01786, EC 2.7.1.2). Catalysed by glucokinase: glk.
D-Glucose 1-phosphate <=> alpha-D-Glucose 6-phosphate (R00959, EC 5.4.2.2). Catalysed by phosphoglucomutase: pgm (BCOUA_I0058).
Butanoyl-CoA <=> Crotonoyl-CoA. Butanoyl-CoA + FAD <=> FADH2 + Crotonoyl-CoA (R01175, EC 1.3.8.1). Catalysed by butyryl-CoA dehydrogenase: BCOUA_II0447.
myo-Inositol <=> 2,4,6/3,5-Pentahydroxycyclohexanone. myo-Inositol + NAD+ <=> 2,4,6/3,5-Pentahydroxycyclohexanone + NADH + H+ (R01183, EC 1.1.1.18). Catalysed by myo-inositol 2-dehydrogenase / D-chiro-inositol 1-dehydrogenase: idhA (BCOUA_II0711).
2,4,6/3,5-Pentahydroxycyclohexanone <=> 3D-3,5/4-Trihydroxycyclohexane-1,2-dione. 2,4,6/3,5-Pentahydroxycyclohexanone <=> 3D-3,5/4-Trihydroxycyclohexane-1,2-dione + H2O (R02782, EC 4.2.1.44). Catalysed by inosose dehydratase: iolE (BCOUA_II0715).
3D-3,5/4-Trihydroxycyclohexane-1,2-dione <=> 5-Deoxy-D-glucuronate. 3D-3,5/4-Trihydroxycyclohexane-1,2-dione + H2O <=> 5-Deoxy-D-glucuronate (R08603, EC 3.7.1.22). Catalysed by 3D-(3,5/4)-trihydroxycyclohexane-1,2-dione acylhydrolase (decyclizing): iolD (BCOUA_II0714).
5-Deoxy-D-glucuronate <=> 2-Deoxy-5-keto-D-gluconic acid (R08503, EC 5.3.1.30). Catalysed by 5-deoxy-glucuronate isomerase: iolB (BCOUA_II0716).
D-Glucuronate <=> D-Fructuronate (R01482, EC 5.3.1.12). Catalysed by glucuronate isomerase: BCOUA_II0812.
Pyridoxamine <=> Pyridoxal. Pyridoxamine + H2O + Oxygen <=> Pyridoxal + Ammonia + Hydrogen peroxide (R01710, EC 1.4.3.5). Catalysed by pyridoxamine 5'-phosphate oxidase: pdxH (BCOUA_I0416).
Pyridoxine <=> Pyridoxal. Pyridoxine + Oxygen <=> Pyridoxal + Hydrogen peroxide (R01711, EC 1.4.3.5). Catalysed by pyridoxamine 5'-phosphate oxidase: pdxH.
L-Homoserine <=> O-Phospho-L-homoserine. ATP + L-Homoserine <=> ADP + O-Phospho-L-homoserine (R01771, EC 2.7.1.39). Catalysed by homoserine kinase type II: thrB (BCOUA_I0476).
O-Phospho-L-homoserine <=> L-Threonine. O-Phospho-L-homoserine + H2O <=> L-Threonine + Orthophosphate (R01466, EC 4.2.3.1). Catalysed by threonine synthase: thrC (BCOUA_I0484).
L-Threonine <=> Glycine. L-Threonine <=> Glycine + Acetaldehyde (R00751, EC 4.1.2.48). Catalysed by threonine aldolase: BCOUA_II0052.
L-Homoserine <=> L-Aspartate 4-semialdehyde. L-Homoserine + NAD+ <=> L-Aspartate 4-semialdehyde + NADH + H+ (R01773, EC 1.1.1.3). Catalysed by homoserine dehydrogenase: hom (BCOUA_I1274).
L-Homoserine <=> L-Aspartate 4-semialdehyde. L-Homoserine + NADP+ <=> L-Aspartate 4-semialdehyde + NADPH + H+ (R01775, EC 1.1.1.3). Catalysed by homoserine dehydrogenase: hom.
L-Homoserine <=> O-Succinyl-L-homoserine. Succinyl-CoA + L-Homoserine <=> CoA + O-Succinyl-L-homoserine (R01777, EC 2.3.1.46). Catalysed by homoserine O-succinyltransferase/O-acetyltransferase: metA (BCOUA_II0486).
2,4-Diketo-3-deoxy-L-fuconate <=> (S)-Lactate. 2,4-Diketo-3-deoxy-L-fuconate + H2O <=> (S)-Lactate + Pyruvate (R10691, EC 3.7.1.26). Catalysed by 2,4-didehydro-3-deoxy-L-rhamnonate hydrolase: BCOUA_I0244.
N-Succinyl-LL-2,6-diaminoheptanedioate <=> LL-2,6-Diaminoheptanedioate. N-Succinyl-LL-2,6-diaminoheptanedioate + H2O <=> Succinate + LL-2,6-Diaminoheptanedioate (R02734, EC 3.5.1.18). Catalysed by succinyl-diaminopimelate desuccinylase: dapE (BCOUA_II1031).
LL-2,6-Diaminoheptanedioate <=> meso-2,6-Diaminoheptanedioate (R02735, EC 5.1.1.7). Catalysed by diaminopimelate epimerase: dapF (BCOUA_I1932).
meso-2,6-Diaminoheptanedioate <=> L-Lysine. meso-2,6-Diaminoheptanedioate <=> L-Lysine + CO2 (R00451, EC 4.1.1.20). Catalysed by diaminopimelate decarboxylase: lysA (BCOUA_I1983).
L-Fuculose 1-phosphate <=> (S)-Lactaldehyde + Glycerone phosphate. L-Fuculose 1-phosphate <=> Glycerone phosphate + (S)-Lactaldehyde (R02262, EC 4.1.2.17). Catalysed by L-fuculose-phosphate aldolase: BCOUA_II1110.
2-Carboxy-2,5-dihydro-5-oxofuran-2-acetate <=> 3-Carboxy-cis,cis-muconate (R03307, EC 5.5.1.2). Catalysed by 3-carboxy-cis,cis-muconate cycloisomerase: BCOUA_II0647.
2-Carboxy-2,5-dihydro-5-oxofuran-2-acetate <=> 2-Oxo-2,3-dihydrofuran-5-acetate. 2-Carboxy-2,5-dihydro-5-oxofuran-2-acetate <=> 2-Oxo-2,3-dihydrofuran-5-acetate + CO2 (R03470, EC 4.1.1.44). Catalysed by 4-carboxymuconolactone decarboxylase: pcaC (BCOUA_II0644).
(2E)-5-Methylhexa-2,4-dienoyl-CoA <=> 3-Hydroxy-5-methylhex-4-enoyl-CoA. (2E)-5-Methylhexa-2,4-dienoyl-CoA + H2O <=> 3-Hydroxy-5-methylhex-4-enoyl-CoA (R08093, EC 4.2.1.17). Catalysed by enoyl-CoA hydratase: BCOUA_I2184, BCOUA_II0222, BCOUA_II1087; 3-hydroxyacyl-CoA dehydrogenase / enoyl-CoA hydratase / 3-hydroxybutyryl-CoA epimerase: fadB.
3-Hydroxy-5-methylhex-4-enoyl-CoA <=> 5-Methyl-3-oxo-4-hexenoyl-CoA. 3-Hydroxy-5-methylhex-4-enoyl-CoA + NAD+ <=> 5-Methyl-3-oxo-4-hexenoyl-CoA + NADH + H+ (R08094, EC 1.1.1.35). Catalysed by 3-hydroxyacyl-CoA dehydrogenase / enoyl-CoA hydratase / 3-hydroxybutyryl-CoA epimerase: fadB.
O-Phospho-L-serine <=> 3-Phosphonooxypyruvate. O-Phospho-L-serine + 2-Oxoglutarate <=> 3-Phosphonooxypyruvate + L-Glutamate (R04173, EC 2.6.1.52). Catalysed by phosphoserine aminotransferase: serC (BCOUA_I1687).
2,3,4,5-Tetrahydrodipicolinate <=> (2S,4S)-4-Hydroxy-2,3,4,5-tetrahydrodipicolinate. 2,3,4,5-Tetrahydrodipicolinate + NAD+ + H2O <=> (2S,4S)-4-Hydroxy-2,3,4,5-tetrahydrodipicolinate + NADH + H+ (R04198, EC 1.17.1.8). Catalysed by 4-hydroxy-tetrahydrodipicolinate reductase: dapB (BCOUA_II1051).
2,3,4,5-Tetrahydrodipicolinate <=> (2S,4S)-4-Hydroxy-2,3,4,5-tetrahydrodipicolinate. 2,3,4,5-Tetrahydrodipicolinate + NADP+ + H2O <=> (2S,4S)-4-Hydroxy-2,3,4,5-tetrahydrodipicolinate + NADPH + H+ (R04199, EC 1.17.1.8). Catalysed by 4-hydroxy-tetrahydrodipicolinate reductase: dapB.
2,3,4,5-Tetrahydrodipicolinate <=> N-Succinyl-2-L-amino-6-oxoheptanedioate. Succinyl-CoA + 2,3,4,5-Tetrahydrodipicolinate + H2O <=> CoA + N-Succinyl-2-L-amino-6-oxoheptanedioate (R04365, EC 2.3.1.117). Catalysed by 2,3,4,5-tetrahydropyridine-2,6-dicarboxylate N-succinyltransferase: dapD (BCOUA_II1028).
N-Succinyl-LL-2,6-diaminoheptanedioate <=> N-Succinyl-2-L-amino-6-oxoheptanedioate. N-Succinyl-LL-2,6-diaminoheptanedioate + 2-Oxoglutarate <=> N-Succinyl-2-L-amino-6-oxoheptanedioate + L-Glutamate (R04475, EC 2.6.1.17). Catalysed by acetylornithine/N-succinyldiaminopimelate aminotransferase: BCOUA_I0301.
3-Sulfocatechol <=> 2-Hydroxymuconate. 3-Sulfocatechol + Oxygen + H2O <=> 2-Hydroxymuconate + Sulfite (R07795, EC 1.13.11.2). Catalysed by catechol 2,3-dioxygenase: BCOUA_I0848.
Chloroacetaldehyde <=> Chloroacetic acid. Chloroacetaldehyde + NAD+ + H2O <=> Chloroacetic acid + NADH + H+ (R05286, EC 1.2.1.3). Catalysed by aldehyde dehydrogenase (NAD+): BCOUA_II0673, BCOUA_II1014.
Chloroacetic acid <=> Glycolate. Chloroacetic acid + H2O <=> Glycolate + Hydrochloric acid (R05287, EC 3.8.1.2). Catalysed by 2-haloacid dehalogenase: BCOUA_I0565.
trans-3-Chloro-2-propene-1-ol <=> trans-3-Chloroallyl aldehyde. trans-3-Chloro-2-propene-1-ol + NAD+ <=> trans-3-Chloroallyl aldehyde + NADH + H+ (R05233, EC 1.1.1.1). Catalysed by alcohol dehydrogenase: BCOUA_I0852, BCOUA_II0734; S-(hydroxymethyl)glutathione dehydrogenase / alcohol dehydrogenase: BCOUA_I0130; alcohol dehydrogenase, propanol-preferring: BCOUA_I0203, BCOUA_I1061.
trans-3-Chloroallyl aldehyde <=> trans-3-Chloroacrylic acid. trans-3-Chloroallyl aldehyde + H2O <=> trans-3-Chloroacrylic acid + 2 H+ (R05237, EC 1.2.1.3). Catalysed by aldehyde dehydrogenase (NAD+): BCOUA_II0673, BCOUA_II1014.
cis-3-Chloro-2-propene-1-ol <=> cis-3-Chloroallyl aldehyde. cis-3-Chloro-2-propene-1-ol + NAD+ <=> cis-3-Chloroallyl aldehyde + NADH + H+ (R05234, EC 1.1.1.1). Catalysed by alcohol dehydrogenase: BCOUA_I0852, BCOUA_II0734; S-(hydroxymethyl)glutathione dehydrogenase / alcohol dehydrogenase: BCOUA_I0130; alcohol dehydrogenase, propanol-preferring: BCOUA_I0203, BCOUA_I1061.
cis-3-Chloroallyl aldehyde <=> cis-3-Chloroacrylic acid. cis-3-Chloroallyl aldehyde + H2O <=> cis-3-Chloroacrylic acid + 2 H+ (R05238, EC 1.2.1.3). Catalysed by aldehyde dehydrogenase (NAD+): BCOUA_II0673, BCOUA_II1014.
3-Vinylcatechol <=> 2-Hydroxy-6-oxoocta-2,4,7-trienoate. 3-Vinylcatechol + Oxygen <=> 2-Hydroxy-6-oxoocta-2,4,7-trienoate (R05404, EC 1.13.11.2). Catalysed by catechol 2,3-dioxygenase: BCOUA_I0848.
Phenylpropanoate <=> cis-3-(Carboxy-ethyl)-3,5-cyclo-hexadiene-1,2-diol. Phenylpropanoate + Oxygen + NADH + H+ <=> cis-3-(Carboxy-ethyl)-3,5-cyclo-hexadiene-1,2-diol + NAD+ (R06782, EC 1.14.12.19). Catalysed by 3-phenylpropionate/trans-cinnamate dioxygenase ferredoxin reductase component: BCOUA_II0729.
4-Chlorocatechol <=> 5-Chloro-2-hydroxymuconic semialdehyde. 4-Chlorocatechol + Oxygen <=> 5-Chloro-2-hydroxymuconic semialdehyde (R05406, EC 1.13.11.2). Catalysed by catechol 2,3-dioxygenase: BCOUA_I0848.
Lactoyl-CoA <=> (S)-Lactate. Lactoyl-CoA + Acetate <=> (S)-Lactate + Acetyl-CoA (R05508, EC 2.8.3.1). Catalysed by propionate CoA-transferase: BCOUA_I2047.
D-Mannonate <=> 2-Dehydro-3-deoxy-D-gluconate. D-Mannonate <=> 2-Dehydro-3-deoxy-D-gluconate + H2O (R05606, EC 4.2.1.8). Catalysed by mannonate dehydratase: uxuA (BCOUA_II0814).
1-Hydroxymethylnaphthalene <=> 1-Naphthaldehyde. 1-Hydroxymethylnaphthalene + NAD+ <=> 1-Naphthaldehyde + NADH + H+ (R06917, EC 1.1.1.1). Catalysed by alcohol dehydrogenase: BCOUA_I0852, BCOUA_II0734; S-(hydroxymethyl)glutathione dehydrogenase / alcohol dehydrogenase: BCOUA_I0130; alcohol dehydrogenase, propanol-preferring: BCOUA_I0203, BCOUA_I1061.
(2-Naphthyl)methanol <=> 2-Naphthaldehyde. (2-Naphthyl)methanol + NAD+ <=> 2-Naphthaldehyde + NADH + H+ (R06927, EC 1.1.1.1). Catalysed by alcohol dehydrogenase: BCOUA_I0852, BCOUA_II0734; S-(hydroxymethyl)glutathione dehydrogenase / alcohol dehydrogenase: BCOUA_I0130; alcohol dehydrogenase, propanol-preferring: BCOUA_I0203, BCOUA_I1061.
2-Phenylacetamide <=> Phenylacetic acid. 2-Phenylacetamide + H2O <=> Phenylacetic acid + Ammonia (R02540, EC 3.5.1.4). Catalysed by amidase: BCOUA_II0099, BCOUA_II1103.
Benzamide <=> Benzoate. Benzamide + H2O <=> Benzoate + Ammonia (R05590, EC 3.5.1.4). Catalysed by amidase: BCOUA_II0099, BCOUA_II1103.
Trinitrotoluene <=> 4-Hydroxylamino-2,6-dinitrotoluene. Trinitrotoluene + 2 NADPH + 2 H+ <=> 4-Hydroxylamino-2,6-dinitrotoluene + 2 NADP+ + H2O (R08014, EC 1.-.-.-). Catalysed by N-ethylmaleimide reductase: BCOUA_II0902.
Trinitrotoluene <=> 4-Hydroxylamino-2,6-dinitrotoluene. Trinitrotoluene + 2 NADH + 2 H+ <=> 4-Hydroxylamino-2,6-dinitrotoluene + 2 NAD+ + H2O (R08017, EC 1.-.-.-). Catalysed by N-ethylmaleimide reductase: BCOUA_II0902.
Trinitrotoluene <=> 2-Hydroxylamino-4,6-dinitrotoluene. Trinitrotoluene + 2 NADH + 2 H+ <=> 2-Hydroxylamino-4,6-dinitrotoluene + 2 NAD+ + H2O (R08042, EC 1.-.-.-). Catalysed by N-ethylmaleimide reductase: BCOUA_II0902.
L-Fuconate <=> 2-Dehydro-3-deoxy-L-fuconate. L-Fuconate <=> 2-Dehydro-3-deoxy-L-fuconate + H2O (R03688, EC 4.2.1.68). Catalysed by L-fuconate dehydratase: BCOUA_I0245.
2-Dehydro-3-deoxy-L-fuconate <=> 2,4-Diketo-3-deoxy-L-fuconate. 2-Dehydro-3-deoxy-L-fuconate + NAD+ <=> 2,4-Diketo-3-deoxy-L-fuconate + NADH + H+ (R10690, EC 1.1.1.434). Catalysed by 2-dehydro-3-deoxy-L-fuconate 4-dehydrogenase: BCOUA_I0243.
1D-chiro-Inositol <=> 1-Keto-D-chiro-inositol. 1D-chiro-Inositol + NAD+ <=> 1-Keto-D-chiro-inositol + NADH + H+ (R09951, EC 1.1.1.369). Catalysed by myo-inositol 2-dehydrogenase / D-chiro-inositol 1-dehydrogenase: idhA.

[Other genes on the map]
fucU (BCOUA_I1337): fucU [K02431; EC 5.1.3.29]
BCOUA_I1026: unnamed protein product [K04755]

[Modules complete in this genome]
Pentose phosphate pathway (Pentose phosphate cycle) (M00004)
Pentose phosphate pathway, oxidative phase, glucose-6P => ribulose-5P (M00006)
Pentose phosphate pathway, non-oxidative phase, fructose-6P => ribose-5P (M00007)
Assimilatory sulfate reduction, sulfate => H2S (M00176)
Denitrification, nitrate => nitrogen (M00529)
CAM (Crassulacean acid metabolism), light (M00169)
